ubiquinol-8 biosynthesis (eukaryotic) in an organism or community that the file does not name
Subsystem of 2_gapfilling_blastp (AuReMe/MeneVal), a genome-scale metabolic model of an organism or community that the file does not name. It holds 4 reactions and 4 genes.

1. 2-octaprenyl-6-methoxyphenol hydroxylase
   2-methoxy-6-(all-trans-octaprenyl)phenol + dioxygen + NADPH + H+ → 2-methoxy-6-all trans-octaprenyl-1,4-benzoquinol + H2O + NADP+  (cytosol)
   Genes: c3489

2. 4-hydroxybenzoate octaprenyltransferase
   all-trans-octaprenyl diphosphate + 4-Hydroxybenzoate → 4-hydroxy-3-octaprenylbenzoate + diphosphate  (cytosol)
   Genes: c5010

3. 2-octaprenyl-3-methyl-6-methoxy-1,4-benzoquinol hydroxylase
   6-methoxy-3-methyl-2-all-trans-octaprenyl-1,4-benzoquinol + dioxygen + a reduced unknown two electron carrier → 3-demethylubiquinol-8 + H2O + an oxidized unknown electron carrier  (cytosol)
   Genes: c0748

4. 3-demethylubiquinone-9 3-methyltransferase
   S-adenosyl-L-methionine + 3-demethylubiquinol-8 → H+ + ubiquinol-8 + S-adenosyl-L-homocysteine  (cytosol)
   Genes: c2774